polyphosphate metabolism in an organism or community that the file does not name
Subsystem of DF (cumbof/muODE), a genome-scale metabolic model of an organism or community that the file does not name. It holds 3 reactions and 2 genes.

reaction | equation | compartment | EC | gene rule | PMID
rxn00104_c0: polyphosphate kinase | PPi + ATP <-> ADP + Triphosphate | cytosol | 2.7.4.1 | CP102279_1_1296 or CP102279_1_1369 | -
rxn02449_c0: Guanosine 3'-diphosphate 5'-triphosphate 5'-phosphohydrolase | H2O + Guanosine 5'-triphosphate,3'-diphosphate -> Phosphate + H+ + Guanosine 3',5'-bis(diphosphate) | cytosol | 3.6.1.40 | - | -
rxn09176_c0: polyphosphate kinase | Phosphate + ATP -> PPi + ADP | cytosol | 2.7.4.1 | CP102279_1_1296 or CP102279_1_1369 | -